AGORA2 Parabacteroides merdae CL09T00C40: Propanoate metabolism
Organism: Parabacteroides merdae CL09T00C40
6 reactions and 12 genes.
Reactions are grouped by the subsystem they have in other AGORA2 strains.

reaction | equation | compartment | EC | gene rule | PMID
AACOAT: Acetoacetyl Coenzyme A:Acetate Coa-Transferase | Acetoacetate + ATP + CoA -> Acetoacetyl-CoA + AMP + Diphosphate | cytoplasm | 6.2.1.16 | unknown gene and (HMPREF1078_RS07430 or HMPREF1078_RS17565 or HMPREF1078_RS17750 or HMPREF1078_RS10675 or HMPREF1078_RS02105) | -
MMM2r: Methylmalonyl-CoA mutase | Succinyl-CoA <-> (R)-methylmalonyl-CoA(5-) | cytoplasm | 5.4.99.2 | HMPREF1078_RS14890 or HMPREF1078_RS14885 | -
MME: methylmalonyl-CoA epimerase | (R)-methylmalonyl-CoA(5-) <-> (S)-methylmalonyl-CoA(5-) | cytoplasm | 5.1.99.1 | HMPREF1078_RS10010 | -
OBTFL: 2-Oxobutanoate formate lyase | 2-Oxobutanoate + CoA -> Formate + Propanoyl-CoA | cytoplasm | 2.3.1.54 | HMPREF1078_RS07535 or HMPREF1078_RS04220 | -
PTA2: Phosphate acetyltransferase | phosphate + Propanoyl-CoA -> CoA + Propanoyl phosphate | cytoplasm | 2.3.1.8 | HMPREF1078_RS04950 | -
PPAKr: Propionate kinase | ADP + Propanoyl phosphate <-> ATP + Propionate | cytoplasm | 2.7.2.1 | HMPREF1078_RS04945 | -

Genes: HMPREF1078_RS07430, HMPREF1078_RS17565, HMPREF1078_RS17750, HMPREF1078_RS10675, HMPREF1078_RS02105, HMPREF1078_RS10010, HMPREF1078_RS14890, HMPREF1078_RS14885, HMPREF1078_RS07535, HMPREF1078_RS04220, HMPREF1078_RS04945, HMPREF1078_RS04950